GCF_964246075.1 (pascalaldo/bigg_models_data): ATP-driven transport
Organism: an organism or community that the file does not name
12 reactions and 20 genes.
The model file names no subsystems; reactions are grouped by the subsystem or pathway that their identifiers have in BiGG, VMH, KEGG or MetaCyc, so a group may be only a fragment of its pathway.

reaction | equation | compartment | EC | gene rule | PMID
L-arginine transport via ABC system | L-Arginine [extracellular space] + ATP [cytosol] + H2O [cytosol] -> ADP [cytosol] + L-Arginine [cytosol] + H+ [cytosol] + Phosphate [cytosol] | several | 3.6.3.21 | CLOINNGCF_964246075_10275 or CLOINNGCF_964246075_10280 or CLOINNGCF_964246075_16085 or (CLOINNGCF_964246075_15595 and CLOINNGCF_964246075_15600 and CLOINNGCF_964246075_15605) | -
L-asparagine transport via ABC system | L-Asparagine [extracellular space] + ATP [cytosol] + H2O [cytosol] -> ADP [cytosol] + L-Asparagine [cytosol] + H+ [cytosol] + Phosphate [cytosol] | several | - | CLOINNGCF_964246075_10275 or CLOINNGCF_964246075_10280 or CLOINNGCF_964246075_16085 | -
Glycine transport via ABC system | ATP [cytosol] + Glycine [extracellular space] + H2O [cytosol] -> ADP [cytosol] + Glycine [cytosol] + H+ [cytosol] + Phosphate [cytosol] | several | - | CLOINNGCF_964246075_10275 or CLOINNGCF_964246075_10280 or CLOINNGCF_964246075_16085 | -
L-lysine transport via ABC system | ATP [cytosol] + H2O [cytosol] + L-Lysine [extracellular space] -> ADP [cytosol] + H+ [cytosol] + L-Lysine [cytosol] + Phosphate [cytosol] | several | 3.6.3.21 | CLOINNGCF_964246075_10275 or CLOINNGCF_964246075_10280 or CLOINNGCF_964246075_16085 | -
NAabc | ATP [cytosol] + H2O [cytosol] + Sodium [extracellular space] -> ADP [cytosol] + H+ [cytosol] + Sodium [cytosol] + Phosphate [cytosol] | several | - | CLOINNGCF_964246075_14575 or CLOINNGCF_964246075_15815 | -
NO3abc | ATP [cytosol] + H2O [cytosol] + Nitrate [extracellular space] -> ADP [cytosol] + H+ [cytosol] + Nitrate [cytosol] + Phosphate [cytosol] | several | - | CLOINNGCF_964246075_15450 or CLOINNGCF_964246075_15900 or (CLOINNGCF_964246075_17120 and CLOINNGCF_964246075_17125 and CLOINNGCF_964246075_17130) | -
PHEabc | ATP [cytosol] + H2O [cytosol] + L-Phenylalanine [extracellular space] -> ADP [cytosol] + H+ [cytosol] + L-Phenylalanine [cytosol] + Phosphate [cytosol] | several | - | CLOINNGCF_964246075_10275 or CLOINNGCF_964246075_10280 or CLOINNGCF_964246075_16085 | -
PPATabc | ATP [cytosol] + H2O [cytosol] + Phosphonate [extracellular space] -> ADP [cytosol] + H+ [cytosol] + Phosphate [cytosol] + Phosphonate [cytosol] | several | - | CLOINNGCF_964246075_03535 or CLOINNGCF_964246075_03550 | -
L-serine transport via ABC system | ATP [cytosol] + H2O [cytosol] + L-Serine [extracellular space] -> ADP [cytosol] + H+ [cytosol] + Phosphate [cytosol] + L-Serine [cytosol] | several | - | CLOINNGCF_964246075_10275 or CLOINNGCF_964246075_10280 or CLOINNGCF_964246075_16085 | -
L-threonine transport via ABC system | ATP [cytosol] + H2O [cytosol] + L-Threonine [extracellular space] -> ADP [cytosol] + H+ [cytosol] + Phosphate [cytosol] + L-Threonine [cytosol] | several | - | CLOINNGCF_964246075_10275 or CLOINNGCF_964246075_10280 or CLOINNGCF_964246075_16085 or (CLOINNGCF_964246075_12975 and CLOINNGCF_964246075_12980 and CLOINNGCF_964246075_12985 and CLOINNGCF_964246075_12990 and CLOINNGCF_964246075_12995) | -
TRPabc | ATP [cytosol] + H2O [cytosol] + L-Tryptophan [extracellular space] -> ADP [cytosol] + H+ [cytosol] + Phosphate [cytosol] + L-Tryptophan [cytosol] | several | - | CLOINNGCF_964246075_10275 or CLOINNGCF_964246075_10280 or CLOINNGCF_964246075_16085 | -
TYRabc | ATP [cytosol] + H2O [cytosol] + L-Tyrosine [extracellular space] -> ADP [cytosol] + H+ [cytosol] + Phosphate [cytosol] + L-Tyrosine [cytosol] | several | - | CLOINNGCF_964246075_10275 or CLOINNGCF_964246075_10280 or CLOINNGCF_964246075_16085 | -

Genes: CLOINNGCF_964246075_10275, CLOINNGCF_964246075_10280, CLOINNGCF_964246075_16085, CLOINNGCF_964246075_15595, CLOINNGCF_964246075_15600, CLOINNGCF_964246075_15605, CLOINNGCF_964246075_14575, CLOINNGCF_964246075_15815, CLOINNGCF_964246075_15450, CLOINNGCF_964246075_15900, CLOINNGCF_964246075_17120, CLOINNGCF_964246075_17125, CLOINNGCF_964246075_17130, CLOINNGCF_964246075_03535, CLOINNGCF_964246075_03550, CLOINNGCF_964246075_12975, CLOINNGCF_964246075_12980, CLOINNGCF_964246075_12985, CLOINNGCF_964246075_12990, CLOINNGCF_964246075_12995